# Phenylalanine, tyrosine and tryptophan biosynthesis - Chlamydia trachomatis RC-J(s)/122
KEGG pathway ctjs00400
Organism: Chlamydia trachomatis RC-J(s)/122 (Prokaryotes > Bacteria > Chlamydiota > Chlamydia)
Genes are placed on KEGG's reference pathway by orthology. The organism may not use every step.
Only part of this genome's gene assignments is listed here.
Class: Metabolism > Amino acid metabolism

Shikimate pathway, phosphoenolpyruvate + erythrose-4P => chorismate (module M00022, complete in this genome)
1. Phosphoenolpyruvate + D-Erythrose 4-phosphate => 2-Dehydro-3-deoxy-D-arabino-heptonate 7-phosphate. Phosphoenolpyruvate + D-Erythrose 4-phosphate + H2O <=> 2-Dehydro-3-deoxy-D-arabino-heptonate 7-phosphate + Orthophosphate (R01826, EC 2.5.1.54). Catalysed by 3-deoxy-7-phosphoheptulonate synthase: CTRC122_02020.
2. 2-Dehydro-3-deoxy-D-arabino-heptonate 7-phosphate => 3-Dehydroquinate. 2-Dehydro-3-deoxy-D-arabino-heptonate 7-phosphate <=> 3-Dehydroquinate + Orthophosphate (R03083, EC 4.2.3.4). Catalysed by 3-dehydroquinate synthase: aroB (CTRC122_01955).
3. 3-Dehydroquinate <=> 3-Dehydroshikimate. 3-Dehydroquinate <=> 3-Dehydroshikimate + H2O (R03084, EC 4.2.1.10). Catalysed by 3-dehydroquinate dehydratase / shikimate dehydrogenase: aroDE (CTRC122_01960).
4. 3-Dehydroshikimate <=> Shikimate. Shikimate + NADP+ <=> 3-Dehydroshikimate + NADPH + H+ (R02413, EC 1.1.1.25). Catalysed by 3-dehydroquinate dehydratase / shikimate dehydrogenase: aroDE.
5. Shikimate => Shikimate 3-phosphate. ATP + Shikimate <=> ADP + Shikimate 3-phosphate (R02412, EC 2.7.1.71). Catalysed by shikimate kinase: CTRC122_01945.
6. Shikimate 3-phosphate <=> 5-O-(1-Carboxyvinyl)-3-phosphoshikimate. Phosphoenolpyruvate + Shikimate 3-phosphate <=> Orthophosphate + 5-O-(1-Carboxyvinyl)-3-phosphoshikimate (R03460, EC 2.5.1.19). Catalysed by 3-phosphoshikimate 1-carboxyvinyltransferase: CTRC122_01940.
7. 5-O-(1-Carboxyvinyl)-3-phosphoshikimate => Chorismate. 5-O-(1-Carboxyvinyl)-3-phosphoshikimate <=> Chorismate + Orthophosphate (R01714, EC 4.2.3.5). Catalysed by chorismate synthase: CTRC122_01950.

Further reactions
* Indoleglycerol phosphate <=> L-Tryptophan. L-Serine + Indoleglycerol phosphate <=> L-Tryptophan + D-Glyceraldehyde 3-phosphate + H2O (R02722, EC 4.2.1.20). Catalysed by tryptophan synthase alpha chain: CTRC122_00910; tryptophan synthase beta chain: CTRC122_00905.
* Phenylpyruvate <=> L-Phenylalanine. L-Phenylalanine + 2-Oxoglutarate <=> Phenylpyruvate + L-Glutamate (R00694, EC 2.6.1.1). Catalysed by aspartate aminotransferase: CTRC122_03395.
* 3-(4-Hydroxyphenyl)pyruvate <=> L-Tyrosine. L-Tyrosine + 2-Oxoglutarate <=> 3-(4-Hydroxyphenyl)pyruvate + L-Glutamate (R00734, EC 2.6.1.1). Catalysed by aspartate aminotransferase: CTRC122_03395.
* Indoleglycerol phosphate <=> Indole. Indoleglycerol phosphate <=> Indole + D-Glyceraldehyde 3-phosphate (R02340, EC 4.2.1.20). Catalysed by tryptophan synthase alpha chain: CTRC122_00910; tryptophan synthase beta chain: CTRC122_00905.
* Indole => L-Tryptophan. L-Serine + Indole <=> L-Tryptophan + H2O (R00674, EC 4.2.1.20). Catalysed by tryptophan synthase alpha chain: CTRC122_00910; tryptophan synthase beta chain: CTRC122_00905.

Modules complete in this genome
* Shikimate pathway, phosphoenolpyruvate + erythrose-4P => chorismate (M00022)
